Ubiquinone and other terpenoid-quinone biosynthesis in Bartonella grahamii as4aup
Subsystem of KBase model GCF_000022725.1, a genome-scale metabolic model of Bartonella grahamii as4aup. It holds 14 reactions and 6 genes.
The model file names no subsystems; reactions are grouped by the subsystem or pathway that their identifiers have in BiGG, VMH, KEGG or MetaCyc, so a group may be only a fragment of its pathway.

1. L-Tyrosine:2-oxoglutarate aminotransferase, EC 2.6.1.1, 2.6.1.5, 2.6.1.57
   2-Oxoglutarate + L-Tyrosine <=> L-Glutamate + p-hydroxyphenylpyruvate  (cytosol)
   Genes: BGR_RS02685

2. chorismate pyruvate-lyase (4-hydroxybenzoate-forming), EC 4.1.3.40
   Chorismate => Pyruvate + 4-Hydroxybenzoate  (cytosol)
   Genes: BGR_RS06860

3. solanesyl-diphosphate:4-hydroxybenzoate nonaprenyltransferase, EC 2.5.1.39
   4-Hydroxybenzoate + Solanesyl diphosphate <=> PPi + H+ + Nonaprenyl-4-hydroxybenzoate  (cytosol)
   Genes: BGR_RS02210

4. all-trans-octaprenyl-diphosphate:4-hydroxybenzoate 3-octaprenyltransferase, EC 2.5.1.-, 2.5.1.39
   4-Hydroxybenzoate + Farnesylfarnesylgeraniol => PPi + H+ + 3-Octaprenyl-4-hydroxybenzoate  (cytosol)
   Genes: BGR_RS02210

5. 3-octaprenyl-4-hydroxybenzoate carboxy-lyase, EC 4.1.1.-
   H+ + 3-Octaprenyl-4-hydroxybenzoate => CO2 + 2-Octaprenylphenol  (cytosol)

6. rxn03394, EC 1.14.13.-
   NADPH + O2 + H+ + 2-Octaprenylphenol => H2O + NADP + 2-Octaprenyl-6-hydroxyphenol  (cytosol)
   Genes: BGR_RS00185

7. S-adenosyl-L-methionine:3-(all-trans-octaprenyl)benzene-1,2-diol 2-O-methyltransferase, EC 2.1.1.222
   S-Adenosyl-L-methionine + 2-Octaprenyl-6-hydroxyphenol <=> S-Adenosyl-homocysteine + H+ + 2-Octaprenyl-6-methoxyphenol  (cytosol)
   Genes: BGR_RS02090

8. 3-demethylubiquinone-9 3-o-methyltransferase, EC 2.1.1.64
   S-Adenosyl-L-methionine + 2-Octaprenyl-3-methyl-5-hydroxy-6-methoxy-1,4-benzoquinone <=> S-Adenosyl-homocysteine + H+ + Ubiquinone-8  (cytosol)
   Genes: BGR_RS02090

9. rxn03397_c0, EC 2.1.1.201
   S-Adenosyl-L-methionine + 2-Octaprenyl-6-methoxy-1,4-benzoquinone => S-Adenosyl-homocysteine + H+ + 2-Octaprenyl-3-methyl-6-methoxy-1,4-benzoquinone  (cytosol)

10. 2-Octaprenyl-3-methyl-6-methoxy-1,4-benzoquinone ,NADPH2:oxygen oxidoreductase, EC 1.14.13.-
   NADPH + O2 + H+ + 2-Octaprenyl-3-methyl-6-methoxy-1,4-benzoquinone => H2O + NADP + 2-Octaprenyl-3-methyl-5-hydroxy-6-methoxy-1,4-benzoquinone  (cytosol)
   Genes: BGR_RS09235

11. Chorismate hydroxymutase, EC 5.4.4.2, 5.4.99.6
   Chorismate => Isochorismate  (cytosol)

12. (1R,6R)-6-hydroxy-2-succinylcyclohexa-2,4-diene-1-carboxylate hydrolyase (2-succinylbenzoate-forming), EC 4.2.1.113
   SHCHC => H2O + Succinylbenzoate  (cytosol)

13. O-Succinylbenzoate:CoA ligase (AMP-forming), EC 6.2.1.26
   ATP + CoA + Succinylbenzoate => PPi + AMP + H+ + Succinylbenzoyl-CoA  (cytosol)

14. O-Succinylbenzoyl-CoA 1,4-dihydroxy-2-naphthoate-lyase, EC 4.1.3.36
   Succinylbenzoyl-CoA => CoA + 1-4-Dihydroxy-2-naphthoate  (cytosol)